E. coli iJR904 (bioasp/meneco-pp): Exchange and demand reactions
Organism: an organism or community that the file does not name
9 reactions.

Boundary reactions, extraorganism, both ways: 3-hydroxycinnamic acid; 3-(3-hydroxy-phenyl)propionate; Dihydroxyacetone; glc-D; D-Glyceraldehyde; Maltopentaose; Maltotetraose; Nicotinamide adenine dinucleotide; tartr-L.